EMBL GEMs Rothia mucilaginosa DY 18: Folate Metabolism
Organism: Rothia mucilaginosa DY 18
9 reactions and 6 genes.
The model file names no subsystems; reactions are grouped by the subsystem or pathway that their identifiers have in BiGG, VMH, KEGG or MetaCyc, so a group may be only a fragment of its pathway.

- NADPH + Folate → 7,8-Dihydrofolate + NADP+ in the cytosol. Folate reductase (EC 1.5.1.3), encoded by WP_044150170.1.
- ATP + Formate + 5,6,7,8-Tetrahydrofolate → 10-Formyltetrahydrofolate + ADP + Phosphate in the cytosol. Formate-tetrahydrofolate ligase (EC 6.3.4.3), encoded by WP_044150389.1.
- H2O + 5,10-Methenyltetrahydrofolate ⇌ 10-Formyltetrahydrofolate + H+ in the cytosol. Methenyltetrahydrofolate cyclohydrolase (EC 3.5.4.9), encoded by WP_005508973.1 or WP_044150389.1.
- Glycolaldehyde + H2O + NAD+ → Glycolate + 2 H+ + NADH in the cytosol. Glycolaldehyde dehydrogenase (EC 1.2.1.21), no gene assigned.
- Glycine + NAD+ + 5,6,7,8-Tetrahydrofolate → CO2 + 5,10-Methylenetetrahydrofolate + NADH + Ammonium in the cytosol. Glycine Cleavage System (EC 2.1.2.10), encoded by WP_005507722.1.
- 5,10-Methylenetetrahydrofolate + NADP+ ⇌ 5,10-Methenyltetrahydrofolate + NADPH in the cytosol. Methylenetetrahydrofolate dehydrogenase (NADP) (EC 1.5.1.5), encoded by WP_005508973.1.
- 5,10-Methylenetetrahydrofolate + NAD+ → 5,10-Methenyltetrahydrofolate + NADH in the cytosol. Methylenetetrahydrofolate dehydrogenase  NAD (EC 1.5.1.15), encoded by WP_005508973.1.
- ATP + 2 Amino 4 hydroxy 6 hydroxymethyl 7 8 dihydropteridine → AMP + H+ + 2 Amino 4 hydroxy 6 hydroxymethyl 7 8 dihydropteridine diphosphate in the cytosol. 2-amino-4-hydroxy-6-hydroxymethyldihydropteridine diphosphokinase, encoded by WP_012902772.1.
- 4-Aminobenzoate + 2 Amino 4 hydroxy 6 hydroxymethyl 7 8 dihydropteridine diphosphate → Dihydropteroate + Diphosphate in the cytosol. Dihydropteroate synthase (EC 2.5.1.15), encoded by WP_012902768.1 or WP_012902772.1.